Escherichia coli str. K-12 substr. MG1655 merged with RP_model_1_1 (brsynth/rptools): seed:Polyamine Metabolism
Organism: Escherichia coli K-12
7 reactions and 8 genes.
The model file names no subsystems; reactions are grouped by the subsystem or pathway that their identifiers have in BiGG, VMH, KEGG or MetaCyc, so a group may be only a fragment of its pathway.

1. R94AE94E3, EC 4.1.1.50
   H(+) + S-adenosyl-L-methionine → CO2 + S-adenosyl 3-(methylthio)propylamine  (cytoplasm)
   Genes: SPED_ECOLI
   Rhea 15981, 15982; KEGG R00178; MetaNetX MNXR95455

2. RD001A12A, EC 2.5.1.16
   putrescine + S-adenosyl 3-(methylthio)propylamine → H(+) + spermidine + S-methyl-5'-thioadenosine  (cytoplasm)
   Genes: SPEE_ECOLI
   Rhea 12721, 12722; KEGG R01920; MetaNetX MNXR95860

3. RD6171050, EC 3.2.2.16, 3.2.2.9
   S-methyl-5'-thioadenosine + H2O → adenine + S-methyl-5-thio-D-ribofuranose  (cytoplasm)
   Genes: MTNN_ECOLI
   KEGG R01401; MetaNetX MNXR138642

4. R99B31807, EC 4.1.1.19
   H(+) + L-arginine → CO2 + agmatine  (cytoplasm)
   Genes: ADIA_ECOLI
   Rhea 17641, 17642; KEGG R00566; MetaNetX MNXR95940

5. R4938DB0B, EC 3.5.3.11
   H2O + agmatine → urea + putrescine  (cytoplasm)
   Genes: SPEB_ECOLI
   Rhea 13929, 13930; KEGG R01157; MetaNetX MNXR95554

6. RA760988D, EC 4.1.1.17
   H(+) + L-ornithine → putrescine + CO2  (cytoplasm)
   Genes: DCOR_ECOLI or DCOS_ECOLI
   Rhea 22964, 22965; KEGG R00670; MetaNetX MNXR102209

7. RBD7AEB7B, EC 4.1.1.19
   H(+) + L-arginine → CO2 + agmatine  (periplasmic space)
   Genes: SPEA_ECOLI
   Rhea 17641, 17642; KEGG R00566; MetaNetX MNXR95940